Purine synthesis in Helicobacter pylori B8
Subsystem of AGORA2 Helicobacter pylori B8, a genome-scale metabolic model of Helicobacter pylori B8, version 2.01. It holds 11 reactions and 6 genes.
Reactions are grouped by the subsystem they have in other AGORA2 strains.

- N6-(1,2-Dicarboxyethyl)-AMP <-> AMP + Fumarate in the cytoplasm. adenylsuccinate lyase (EC 4.3.2.2), encoded by WP_000893823.1 or HPB8_RS01840 or HPB8_RS01840 or WP_000893823.1. Rhea 16856; KEGG R01083; MetaNetX MNXR95493.
- (S)-2-[5-Amino-1-(5-phospho-D-ribosyl)imidazole-4-carboxamido]succinate <-> 5-Amino-1-(5-Phospho-D-ribosyl)imidazole-4-carboxamide + Fumarate in the cytoplasm. adenylosuccinate lyase (EC 4.3.2.2), encoded by WP_000893823.1 or HPB8_RS01840 or WP_000893823.1 or HPB8_RS01840. MetaNetX MNXR95494.
- 10-Formyltetrahydrofolate + 5-Amino-1-(5-Phospho-D-ribosyl)imidazole-4-carboxamide <-> 5-Formamido-1-(5-phospho-D-ribosyl)imidazole-4-carboxamide + 5,6,7,8-Tetrahydrofolate in the cytoplasm. Phosphoribosylaminoimidazolecarboxamide Formyltransferase (EC 2.1.2.3), no gene assigned. Rhea 22195; KEGG R04560; MetaNetX MNXR95639.
- H2O + IMP <-> 5-Formamido-1-(5-phospho-D-ribosyl)imidazole-4-carboxamide in the cytoplasm. IMP Cyclohydrolase (EC 2.1.2.3, 3.5.4.10), no gene assigned. Rhea 18448; KEGG R01127; MetaNetX MNXR100783.
- L-glutamine + H2O + 5-Phospho-alpha-D-ribose 1-diphosphate -> L-glutamate + Diphosphate + 5-Phospho-beta-D-ribosylamine in the cytoplasm. Glutamine Phosphoribosyldiphosphate Amidotransferase (EC 2.4.2.14), encoded by HPB8_RS00945 or WP_000651794.1. Rhea 14908; KEGG R01072; MetaNetX MNXR100287.
- ATP + Glycine + 5-Phospho-beta-D-ribosylamine -> ADP + N1-(5-Phospho-D-ribosyl)glycinamide + H+ + phosphate in the cytoplasm. phosphoribosylglycinamide synthetase (EC 6.3.4.13), encoded by 693745.3.264.peg. MetaNetX MNXR69784.
- 10-Formyltetrahydrofolate + N1-(5-Phospho-D-ribosyl)glycinamide -> N2-Formyl-N1-(5-phospho-D-ribosyl)glycinamide + H+ + 5,6,7,8-Tetrahydrofolate in the cytoplasm. phosphoribosylglycinamide formyltransferase, irreversible (EC 2.1.2.2), no gene assigned. MetaNetX MNXR2551.
- ATP + N2-Formyl-N1-(5-phospho-D-ribosyl)glycinamide + L-glutamine + H2O -> ADP + 2-(Formamido)-N1-(5-phospho-D-ribosyl)acetamidine + L-glutamate + H+ + phosphate in the cytoplasm. Phosphoribosylformylglycinamidine Synthase (EC 6.3.5.3), no gene assigned. MetaNetX MNXR103165.
- ATP + 2-(Formamido)-N1-(5-phospho-D-ribosyl)acetamidine -> ADP + 5-amino-1-(5-phospho-D-ribosyl)imidazole + 2 H+ + phosphate in the cytoplasm. phosphoribosylaminoimidazole synthase (EC 6.3.3.1), encoded by 693745.3.377_11.peg. MetaNetX MNXR103157.
- 5-amino-1-(5-phospho-D-ribosyl)imidazole + ATP + Bicarbonate -> 5-amino-1-(5-phospho-D-ribosyl)imidazole-4-carboxylate + ADP + H+ + phosphate in the cytoplasm. Phosphoribosylaminoimidazole carboxylase (EC 4.1.1.21), no gene assigned. MetaNetX MNXR79878.
- 5-amino-1-(5-phospho-D-ribosyl)imidazole-4-carboxylate + L-aspartate + ATP -> (S)-2-[5-Amino-1-(5-phospho-D-ribosyl)imidazole-4-carboxamido]succinate + ADP + H+ + phosphate in the cytoplasm. phosphoribosylaminoimidazolesuccinocarboxamide synthase (EC 6.3.2.6), no gene assigned. MetaNetX MNXR103158.

Genes: WP_000893823.1, HPB8_RS01840, HPB8_RS00945, WP_000651794.1, 693745.3.264.peg, 693745.3.377_11.peg